One subsystem of AGORA2 Streptococcus thermophilus LMG 18311, a genome-scale metabolic model of Streptococcus thermophilus LMG 18311, version 2.01: 11 reactions and 11 genes.

reaction | equation | compartment | EC | gene rule | PMID
6-phosphogluconate dehydratase | 6-Phospho-D-gluconate => 2-Dehydro-3-deoxy-D-gluconate 6-phosphate + H2O | cytosol | 4.2.1.12 | 264199.4.1856_2.peg | -
Phosphopentomutase | alpha-D-Ribose 1-phosphate <=> alpha-D-Ribose 5-phosphate | cytosol | 5.4.2.-, 5.4.2.2, 5.4.2.7 | 264199.4.peg.1099 | -
Phosphoribosylpyrophosphate Synthetase | ATP + alpha-D-Ribose 5-phosphate <=> AMP + H+ + 5-Phospho-alpha-D-ribose 1-diphosphate | cytosol | 2.7.6.1 | 264199.4.peg.1433 or 264199.4.peg.25 | -
Ribose-5-Phosphate Isomerase | alpha-D-Ribose 5-phosphate <=> D-ribulose 5-phosphate(2-) | cytosol | 5.3.1.6 | 264199.4.1100_39.peg | -
Ribulose 5-Phosphate 3-Epimerase | D-ribulose 5-phosphate(2-) <=> D-xylulose 5-phosphate(2-) | cytosol | 5.1.3.1 | 264199.4.peg.1774 | -
Transketolase | alpha-D-Ribose 5-phosphate + D-xylulose 5-phosphate(2-) <=> Glyceraldehyde 3-phosphate + Sedoheptulose 7-phosphate | cytosol | 2.2.1.1 | 264199.4.319_42.peg | -
2-Deoxy-D-ribose-5-phosphate acetaldehyde-lyase | 2-deoxy-D-ribose 5-phosphate(2-) <=> Acetaldehyde + Glyceraldehyde 3-phosphate | cytosol | 4.1.2.4 | 264199.4.peg.801 and 264199.4.peg.802 | -
Transketolase | D-Erythrose 4-phosphate + D-xylulose 5-phosphate(2-) <=> D-Fructose 6-phosphate + Glyceraldehyde 3-phosphate | cytosol | 2.2.1.1 | 264199.4.319_42.peg | -
ATPSedoheptulose 7-phosphate 1-phosphotransferase | ATP + Sedoheptulose 7-phosphate => ADP + H+ + Sedoheptulose 1,7-bisphosphate | cytosol | 2.7.1.11 | 264199.4.peg.1179 | -
Sedoheptulose 1,7-bisphosphate D-glyceraldehyde-3-phosphate-lyase | Sedoheptulose 1,7-bisphosphate <=> Dihydroxyacetone phosphate + D-Erythrose 4-phosphate | cytosol | 4.1.2.13 | 264199.4.peg.1884 | -
2-Deoxy-D-Ribose 1-Phosphate 1, 5-Phosphomutase Ec:5.4.2.7 | 2-Deoxy-D-ribose 1-phosphate <=> 2-deoxy-D-ribose 5-phosphate(2-) | cytosol | 5.4.2.7 | 264199.4.peg.1099 | -

Genes: 264199.4.peg.801, 264199.4.peg.802, 264199.4.1856_2.peg, 264199.4.peg.1884, 264199.4.peg.1179, 264199.4.peg.1099, 264199.4.peg.1433, 264199.4.peg.25, 264199.4.peg.1774, 264199.4.1100_39.peg, 264199.4.319_42.peg

Subsystem: Pentose phosphate pathway